AGORA2 Staphylococcus aureus subsp aureus PB32: Aminosugar metabolism
Organism: Staphylococcus aureus subsp aureus PB32
13 reactions and 16 genes.

1. N-Acetylneuraminate lyase, EC 4.1.3.3
   N-acetylneuraminate → N-acetyl-D-mannosamine + Pyruvate  (cytosol)
   Genes: D933_RS0111200
   Rhea 23299; KEGG R01811; MetaNetX MNXR95296

2. N-Acetyl-D-Mannosamine Kinase, EC 2.7.1.60
   N-acetyl-D-mannosamine + ATP → N-acetyl-D-mannosamine 6-phosphate(2-) + ADP + H+  (cytosol)
   Genes: D933_RS0111205
   Rhea 25256; KEGG R02705; MetaNetX MNXR95805

3. N-acetylmannosamine 6-phosphate epimerase, EC 5.1.3.9
   N-acetyl-D-mannosamine 6-phosphate(2-) ⇌ N-acetyl-D-glucosamine 6-phosphate(2-)  (cytosol)
   Genes: D933_RS0111215
   MetaNetX MNXR81674

4. N-Acetylglucosamine-6-Phosphate Deacetylase, EC 3.5.1.25
   N-acetyl-D-glucosamine 6-phosphate(2-) + H2O → Acetate + D-Glucosamine 6-phosphate  (cytosol)
   Genes: D933_RS0108685
   Rhea 22939; KEGG R02059; MetaNetX MNXR95528

5. Glucosamine-6-Phosphate Deaminase, EC 3.5.99.6
   D-Glucosamine 6-phosphate + H2O → D-Fructose 6-phosphate + Ammonium  (cytosol)
   Genes: D933_RS0107960
   Rhea 12175; KEGG R00765; MetaNetX MNXR99905

6. Glutamine-Fructose-6-Phosphate Transaminase, EC 2.6.1.16
   D-Fructose 6-phosphate + L-glutamine → D-Glucosamine 6-phosphate + L-glutamate  (cytosol)
   Genes: 1265302.3.80.peg
   MetaNetX MNXR100107

7. UDP-N-acetyl-D-glucosamine 2-epimerase (Hydrolysis), EC 3.2.1.183, 5.1.3.14, 5.1.3.7
   H2O + UDP-N-acetyl-alpha-D-glucosamine(2-) ⇌ N-acetyl-D-mannosamine + H+ + UDP  (cytosol)
   Genes: D933_RS0100700 or D933_RS0103940 or D933_RS0103985
   KEGG R00414; MetaNetX MNXR105025

8. UDP-N-Acetylglucosamine Diphosphorylase, EC 2.7.7.23
   N-Acetyl-D-glucosamine 1-phosphate + H+ + UTP → Diphosphate + UDP-N-acetyl-alpha-D-glucosamine(2-)  (cytosol)
   Genes: 1265302.3.859_5_4.peg
   MetaNetX MNXR105033

9. UDP-N-acetylglucosamine 2-epimerase, EC 5.1.3.14
   UDP-N-acetyl-alpha-D-glucosamine(2-) ⇌ UDP-N-acetyl-D-mannosamine  (cytosol)
   Genes: D933_RS0100700 or D933_RS0103985 or D933_RS0103940
   MetaNetX MNXR55976

10. beta-1,4-N-acetylmannosaminyltransferase, EC 2.4.1.187
   UDP-N-acetyl-D-mannosamine + Undecaprenyl diphospho N-acetyl-glucosamine ⇌ N-Acetyl-beta-D-mannosaminyl-1,4-N-acetyl-D- glucosaminyldiphosphoundecaprenol + H+ + UDP  (cytosol)
   Genes: D933_RS0108340
   MetaNetX MNXR71097

11. UDP-N-acetyl-D-mannosamine oxidoreductase, EC 1.1.1.336
   H2O + 2 NAD+ + UDP-N-acetyl-D-mannosamine → 3 H+ + 2 NADH + UDP-N-acetyl-D-mannosaminouronate  (cytosol)
   Genes: D933_RS0103980
   MetaNetX MNXR55975

12. UDP-N-Acetylglucosamine 4-Epimerase, EC 5.1.3.7
   UDP-N-acetyl-alpha-D-glucosamine(2-) ⇌ UDP-N-acetyl-D-galactosamine(2-)  (cytosol)
   Genes: D933_RS0103805 or D933_RS0103975
   MetaNetX MNXR55978

13. UDP-N-acetylglucosamine 1-carboxyvinyltransferase (EC 2.5.1.7)
   Phosphoenolpyruvate + UDP-N-acetyl-alpha-D-glucosamine(2-) ⇌ phosphate + UDP-N-acetyl-3-O-(1-carboxyvinyl)-D-glucosamine  (cytosol)
   Genes: D933_RS0100635 or D933_RS0100760
   MetaNetX MNXR55980